Biosynthesis of siderophore group nonribosomal peptides in Propionibacterium acnes (strain KPA171202 / DSM 16379)
Subsystem of Path2Models BMID000000141310, a genome-scale metabolic model of Propionibacterium acnes (strain KPA171202 / DSM 16379). It holds 1 reaction and 4 genes.
The model assigns no subsystems; reactions are grouped by the KEGG pathway of their KEGG reaction, so a group may be only a fragment of its pathway. Arrows are two-way because the pipeline did not curate directions.

1. chorismate hydroxymutase, EC 5.4.4.2, 5.4.99.6
   chorismate(2-) <-> isochorismate(2-)  (intracellular)
   Genes: PPA0904 or PPA1940 or MetaCyc_GHO9_913_MONOMER or MetaCyc_GHO9_1952_MONOMER